L-lysine degradation X in an organism or community that the file does not name
Subsystem of 4_gapfilling_aucome (AuReMe/MeneVal), a genome-scale metabolic model of an organism or community that the file does not name. It holds 3 reactions and 6 genes.

reaction | equation | compartment | EC | gene rule | PMID
LYSDECARBOX-RXN: Lysine decarboxylase, constitutive | L-lysine + H+ => cadaverine + CO2 | cytosol | - | (c0224) or (c5140) | -
RXN0-7317 | cadaverine + 2-oxoglutarate <=> 5-aminopentanal + glutamate | cytosol | - | c3828 | -
RXN0-7318 | 5-aminopentanal + NAD+ + H2O => 5-aminopentanoate + NADH + 2 H+ | cytosol | - | (c0432) or (c3208) or (c1869) | -